iPfu, Genome-scale metabolic model of Pyrococcus furiosus Strain DSM 3638 (zhanglab/GEM-iPfu): genome-scale metabolic model of an organism or community that the file does not name
File b971180d_YM_GAPN_open.sbml in the GitHub repository zhanglab/GEM-iPfu.

The model has 750 reactions, 777 metabolites and 576 genes. Metabolites by compartment: cytosol 650, extracellular space 127.

Subsystems (reactions, genes):
- Reactions with no subsystem: 113, 87
- "Transport": 77, 132
- Exchange and demand reactions: 77, 0
- "Nucleotide metabolism": 52, 33
- "Branch-chain amino acids metabolism, Valine, leucine and isoleucine metabolism": 24, 18
- "Central Metabolism": 23, 19
- "Lipid metabolism": 22, 17
- "Vitamins Cofactor Biosynthesis": 21, 17
- "Aromatic amino acid biosynthesis, Phenylalanine, tyrosine and tryptophan biosynthesis": 17, 17
- "Cysteine and methionine metabolism": 15, 16
- "Central carbon metabolism, Glycolysis or Gluconeogenesis": 15, 14
- "Aromatic amino acids metabolism, Tyrosine, Tryptophan and Phenylalanine Metabolism": 15, 14
- "Folate biosynthesis": 11, 5
- "Polyamine biosynthesis": 10, 5
- "Lysine biosynthesis": 10, 15
- "Histidine metabolism": 10, 9
- "Starch and sucrose metabolism": 9, 3
- "Alanine and Aspartate Metabolism": 9, 10
- "Biosynthesis of compatible solute": 9, 8
- "Biomass": 8, 0
- "Central carbon metabolism, Pentose bisphosphate pathway": 8, 6
- "Nicotinate and Nicotinamide Metabolism": 7, 6
- "Arginine biosynthesis": 6, 7
- "Arginine and proline metabolism": 6, 6
- "Amino sugar and nucleotide sugar metabolism": 6, 6
- "Vitamin and cofactor biosynthesis, Thiamine metabolism": 6, 2
- "Coenzyme A Biosynthesis": 5, 4
- "Nucleotide metabolism, Purine metabolism": 5, 3
- "Glutamate metabolism": 5, 4
- "Glycine and Serine Metabolism": 5, 5
- "Central carbon metabolism, Pentose phosphate pathway": 5, 3
- "Glycan degradation, Chitin degradation I (archaea)": 5, 3
- "Cyanoamino acid metabolism": 5, 1
- "Glycine, serine and threonine metabolism": 4, 4
- "Cysteine Metabolism": 4, 3
- "Antioxidation": 4, 3
- "Thiamine metabolism": 4, 3
- "Histidine Metabolism": 4, 4
- "Energy metabolism": 4, 37
- "Threonine and Lysine Metabolism": 3, 4
- "Branch-chain amino acids metabolism, Valine, leucine and isoleucine biosynthesis": 3, 5
- "Nicotinate and nicotinamide metabolism": 3, 1
- "Arginine and Proline Metabolism": 3, 3
- "Riboflavin metabolism": 3, 1
- "Other": 3, 3
- "Chloroalkane and chloroalkene degradation": 3, 3
- "transport": 2, 7
- "Central carbon metabolism, Citrate cycle, Pyruvate metabolism": 2, 8
- "Central carbon metabolism, Glycolysis or Gluconeogenesis, amino acid degradation": 2, 5
- "Alanine, aspartate and glutamate metabolism": 2, 2
- "Alanine, aspartate and glutamate metabolism, CoA biosynthesis": 2, 1
- "Glycine and Theronine metaboism": 2, 2
- "Central carbon metabolism, Citrate cycle, amino acid degradation": 2, 3
- "Pyrimidine metabolism": 2, 2
- "Central carbon metabolism, Citrate cycle": 2, 3
- "Galactose metabolism, Amino sugar and nucleotide sugar metabolism": 2, 2
- "Glycan biosynthesis": 2, 2
- "Arginine biosynthesis, Alanine, aspartate and glutamate metabolism": 2, 2
- "Pantothenate and CoA biosynthesis": 2, 1
- "One carbon pool by folate": 2, 0
- "Central carbon metabolism, Citrate cycle, Glyoxylate and dicarboxylate metabolism, Carbon fixation pathways in prokaryotes": 2, 1
- "Styrene degradation": 2, 1
- "Methionine Metabolism": 2, 4
- "Ubiquinone and other terpenoid-quinone biosynthesis": 2, 1
- "Naphthalene degradation": 2, 2
- "DMSO reduction": 1, 0
- "Nitrogen metabolism": 1, 1
- "Glutamine Metabolism, Nicotinate and Nicotinamide Metabolism": 1, 1
- "Cysteine and Serine metabolism": 1, 1
- "Branch-chain amino acids metabolism, Valine, leucine and isoleucine metabolism, Butanoate metabolism, C5-Branched dibasic acid metabolism": 1, 1
- "Glutamine Metabolism": 1, 1
- "Purine metabolism": 1, 0
- "Pyruvate metabolism": 1, 1
- "Central carbon metabolism, Citrate cycle, Glyoxylate and dicarboxylate metabolism": 1, 1
- "Glyoxylate and dicarboxylate metabolism, Methane metabolism": 1, 1
- "Monobactam biosynthesis, Sulfur metabolism": 1, 2
- "Pyrimidine metabolism, Alanine, aspartate and glutamate metabolism": 1, 2
- "Glycine, serine and threonine metabolism, Methane metabolism, Carbon metabolism": 1, 1
- "Glyoxylate and dicarboxylate metabolism": 1, 1
- "Alanine, aspartate and glutamate metabolism, Amino sugar and nucleotide sugar metabolism": 1, 2
- "sulfur metabolism": 1, 0
- "Cysteine and methionine metabolism, One carbon pool by folate": 1, 1
- "Central carbon metabolism, Pentose phosphate pathway, Nucleotide metabolism, Purine metabolism": 1, 1
- "Central carbon metabolism, Glycolysis or Gluconeogenesis, Pentose phosphate pathway": 1, 1
- "Branch-chain amino acids metabolism, Valine, leucine and isoleucine metabolism, Pyruvate metabolism": 1, 3
- "Valine, leucine and isoleucine biosynthesis": 1, 0
- "Aromatic amino acid biosynthesis, Phenylalanine, tyrosine and tryptophan biosynthesis, Novobiocin biosynthesis": 1, 2
- "Nucleotide metabolism, DMSO reduction": 1, 1
- "Lysine degradation": 1, 0
- "Butanoate metabolism": 1, 2
- "Coenzyme A Biosynthesis, Pantothenate and CoA biosynthesis": 1, 1
- "Tryptophan metabolism": 1, 1
- "Amino Acid Metabolism": 1, 1
- "Tyrosine metabolism": 1, 2
- "Selenocompound metabolism": 1, 2
- ["Ubiquinone and other terpenoid-quinone biosynthesis", "Biosynthesis of secondary metabolites"]: 1, 1
- "Valine, leucine and isoleucine degradation": 1, 1
- "Aminobenzoate degradation": 1, 1
- "Sulfur metabolism": 1, 1
- "Nucleotide metabolism, Purine Metabolism": 1, 1
- "Methane metabolism": 1, 1
- "Vitamin and cofactor biosynthesis, Riboflavin metabolism": 1, 0
- "Monobactam biosynthesis, Lysine biosynthesis": 1, 1
- "Lipoic acid metabolism": 1, 1
- "Arginine Metabolism": 1, 0
- "Acetoin production": 1, 0
- "Cysteine and Cysteine and methionine metabolism": 1, 1
- "Lipid Cell Wall Metabolism": 1, 0
- "Energy Metabolism": 1, 2
- "Central carbon metabolism, Pentose phoshate pathway": 1, 0
- "Polyamine biosynthesis, Methionine metabolism": 1, 0